One subsystem of Streptococcus_thermophilus (ChildrenGutMicrobialGEMs), a genome-scale metabolic model of Streptococcus thermophilus: 7 reactions.

1. 5-methyltetrahydrofolate:NADP+ oxidoreductase, EC 1.5.1.20
   NADP + 5-Methyltetrahydrofolate ⇌ H+ + NADPH + 5-10-Methylenetetrahydrofolate  (cytosol)

2. 5-methyltetrahydrofolate:NAD+ oxidoreductase, EC 1.5.1.20
   NAD + 5-Methyltetrahydrofolate ⇌ H+ + NADH + 5-10-Methylenetetrahydrofolate  (cytosol)

3. 5,10-methylenetetrahydrofolate:NADP+ oxidoreductase, EC 1.5.1.5
   NADP + 5-10-Methylenetetrahydrofolate ⇌ NADPH + 5-10-Methenyltetrahydrofolate  (cytosol)

4. 5,10-Methenyltetrahydrofolate 5-hydrolase(decyclizing), EC 3.5.4.9
   H2O + 5-10-Methenyltetrahydrofolate ⇌ H+ + 10-Formyltetrahydrofolate  (cytosol)

5. Formate:tetrahydrofolate ligase (ADP-forming), EC 3.5.4.9
   ATP + Formate + Tetrahydrofolate ⇌ ADP + Phosphate + 10-Formyltetrahydrofolate  (cytosol)

6. 5,6,7,8-Tetrahydrofolate:NADP+ oxidoreductase, EC 1.5.1.3
   NADP + Tetrahydrofolate ⇌ H+ + NADPH + Dihydrofolate  (cytosol)

7. Dihydrofolate:NADP+ oxidoreductase, EC 1.5.1.3
   NADP + Dihydrofolate ⇌ H+ + NADPH + Folate  (cytosol)

Subsystem: One carbon pool by folate